De Novo Triacylglycerol Biosynthesis TG(20:5(5Z,8Z,11Z,14Z,17Z)/16:0/22:6(4Z,7Z,10Z,13Z,16Z,19Z)) (SMP0158137)

Organism: Bos taurus
Category: Metabolite Pathway / Metabolic
Propagated by homology from SMP0026019

Summary
A triglyceride (TG, triacylglycerol, TAG, or triacylglyceride) is an ester derived from glycerol and three fatty acids. Triglycerides are the main constituents of body fat in humans and other animals, as well as vegetable fat. They are also present in the blood to enable the bidirectional transference of adipose fat and blood glucose from the liver, and are a major component of human skin oils. (Wikipedia) De novo biosynthesis of triglycerides is also known as the phosphatidic acid pathway, and it is mainly associated with the liver and adipose tissue. All membrane-localized enzymes are coloured dark green in the image. First, dihydroxyacetone phosphate (or glycerone phosphate) from glycolysis is used by the cytosolic enzyme glycerol-3-phosphate dehydrogenase [NAD(+)] to synthesize sn-glycerol 3-phosphate. Second, the mitochondrial outer membrane enzyme glycerol-3-phosphate acyltransferase esterifies an acyl-group to the sn-1 position of sn-glycerol 3-phosphate to form 1-acyl-sn-glycerol 3-phosphate (lysophosphatidic acid or LPA). The next three steps are localized to the endoplasmic reticulum membrane. The enzyme 1-acyl-sn-glycerol-3-phosphate acyltransferase converts LPA into phosphatidic acid (1,2-diacyl-sn-glycerol 3-phosphate) by esterifying an acyl-group to the sn-2 position of the glycerol backbone. Next, magnesium-dependent phosphatidate phosphatase catalyzes the conversion of phosphatidic acid into diacylglycerol. Last, the enzyme diacylglycerol O-acyltransferase synthesizes triacylglycerol from diacylglycerol and a fatty acyl-CoA.

Reactions among these elements
1. PA(20:5(5Z,8Z,11Z,14Z,17Z)/16:0) + Water => DG(20:5(5Z,8Z,11Z,14Z,17Z)/16:0/0:0) + Phosphate; catalyst: Phosphatidate phosphatase
2. DG(20:5(5Z,8Z,11Z,14Z,17Z)/16:0/0:0) + Docosahexaenoyl-CoA => TG(20:5(5Z,8Z,11Z,14Z,17Z)/16:0/22:6(4Z,7Z,10Z,13Z,16Z,19Z)) + Coenzyme A; catalyst: Diacylglycerol O-acyltransferase
3. Dihydroxyacetone phosphate + NADH => Glycerol 3-phosphate + NAD; catalyst: Glycerol-3-phosphate dehydrogenase [NAD(+)], cytoplasmic (GPD1)
4. Eicosapentaenoyl-CoA + Glycerol 3-phosphate => Coenzyme A + LysoPA(20:5(5Z,8Z,11Z,14Z,17Z)/0:0); catalyst: Glycerol-3-phosphate acyltransferase (GNPAT)

Proteins
Glycerol-3-phosphate dehydrogenase [NAD(+)], cytoplasmic (GPD1, Q5EA88)

Metabolites
Coenzyme A; DG(20:5(5Z,8Z,11Z,14Z,17Z)/16:0/0:0); Dihydroxyacetone phosphate; Docosahexaenoyl-CoA; Eicosapentaenoyl-CoA; Glycerol 3-phosphate; Hydrogen Ion; LysoPA(20:5(5Z,8Z,11Z,14Z,17Z)/0:0); NAD; NADH; PA(20:5(5Z,8Z,11Z,14Z,17Z)/16:0); Phosphate; TG(20:5(5Z,8Z,11Z,14Z,17Z)/16:0/22:6(4Z,7Z,10Z,13Z,16Z,19Z)); Water

References
PMID 16305752, PMID 16276094, PMID 11860120, PMID 19393038, PMID 11827942, PMID 12077321